One subsystem of ModelinRefCondition_dgdg182_9_12_c (bgoli/cbmpy-dev), a genome-scale metabolic model of an organism or community that the file does not name: 11 reactions.
The model file names no subsystems; reactions are grouped by the subsystem or pathway that their identifiers have in BiGG, VMH, KEGG or MetaCyc, so a group may be only a fragment of its pathway.

1. iron (II) transport via ABC system (periplasm)
   ATP [cytosol] + H2O [cytosol] + Fe2+ [periplasm] → ADP [cytosol] + H+ [cytosol] + Phosphate [cytosol] + Fe2+ [cytosol]

2. Cobalt (Co+2) ABC transporter (periplasm)
   ATP [cytosol] + H2O [cytosol] + Co2+ [cytosol] → ADP [cytosol] + H+ [cytosol] + Phosphate [cytosol] + Co2+ [periplasm]

3. sulfate transport via ABC system (periplasm), EC 3.6.3.25
   ATP [cytosol] + H2O [cytosol] + Sulfate [periplasm] → ADP [cytosol] + H+ [cytosol] + Phosphate [cytosol] + Sulfate [cytosol]

4. sodium transport out via proton antiport (cytoplasm to periplasm)
   H+ [periplasm] + Sodium [cytosol] ⇌ H+ [cytosol] + Sodium [periplasm]

5. phosphate transport via ABC system (uptake, periplasm), EC 3.6.3.27
   ATP [cytosol] + H2O [cytosol] + Phosphate [periplasm] → ADP [cytosol] + H+ [cytosol] + 2 Phosphate [cytosol]

6. ammonia ireversible transport (periplasm)
   H+ [periplasm] + Ammonium [periplasm] → H+ [cytosol] + Ammonium [cytosol]

7. calcium (Ca+2) transport out via proton antiport (periplasm)
   H+ [periplasm] + Calcium [cytosol] → H+ [cytosol] + Calcium [periplasm]

8. magnesium (+2) transport in via P-type Atpase
   ATP [cytosol] + H2O [cytosol] + magnesium [periplasm] → ADP [cytosol] + H+ [cytosol] + Phosphate [cytosol] + magnesium [cytosol]

9. molybdate transport via ABC system (periplasm), EC 3.6.3.29
   ATP [cytosol] + H2O [cytosol] + Molybdate [periplasm] → ADP [cytosol] + H+ [cytosol] + Phosphate [cytosol] + Molybdate [cytosol]

10. Zinc (Zn+2) ABC transporter (periplasm), EC 3.6.3.5
   ATP [cytosol] + H2O [cytosol] + Zinc [cytosol] → ADP [cytosol] + H+ [cytosol] + Phosphate [cytosol] + Zinc [periplasm]

11. zinc (Zn+2) transport via ABC system (periplasm), EC 3.6.3.5
   ATP [cytosol] + H2O [cytosol] + Zinc [periplasm] → ADP [cytosol] + H+ [cytosol] + Phosphate [cytosol] + Zinc [cytosol]

Subsystem: Inorganic Ion Transport and Metabolism